Metabolic pathways - Providencia vermicola (part 8 of 9)
KEGG pathway pvc01100
Organism: Providencia vermicola (Prokaryotes > Bacteria > Enterobacteria > Providencia)
Genes are placed on KEGG's reference pathway by orthology. The organism may not use every step.

Further reactions:
  UDP-N-acetylmuramoyl-L-alanyl-gamma-D-glutamyl-meso-2,6-diaminopimelate <=> UDP-N-acetylmuramoyl-L-alanyl-D-glutamyl-6-carboxy-L-lysyl-D-alanyl-D-alanine. ATP + UDP-N-acetylmuramoyl-L-alanyl-gamma-D-glutamyl-meso-2,6-diaminopimelate + D-Alanyl-D-alanine <=> ADP + Orthophosphate + UDP-N-acetylmuramoyl-L-alanyl-D-glutamyl-6-carboxy-L-lysyl-D-alanyl-D-alanine (R04617, EC 6.3.2.10). Catalysed by UDP-N-acetylmuramoyl-tripeptide--D-alanyl-D-alanine ligase: murF (G3341_05970).
  UDP-N-acetylmuramoyl-L-alanyl-D-glutamyl-6-carboxy-L-lysyl-D-alanyl-D-alanine <=> Undecaprenyl-diphospho-N-acetylmuramoyl-L-alanyl-D-glutamyl-meso-2,6-diaminopimeloyl-D-alanyl-D-alanine. UDP-N-acetylmuramoyl-L-alanyl-D-glutamyl-6-carboxy-L-lysyl-D-alanyl-D-alanine + di-trans,poly-cis-Undecaprenyl phosphate <=> UMP + Undecaprenyl-diphospho-N-acetylmuramoyl-L-alanyl-D-glutamyl-meso-2,6-diaminopimeloyl-D-alanyl-D-alanine (R05630, EC 2.7.8.13). Catalysed by phospho-N-acetylmuramoyl-pentapeptide-transferase: mraY (G3341_05975).
  Undecaprenyl-diphospho-N-acetylmuramoyl-L-alanyl-D-glutamyl-meso-2,6-diaminopimeloyl-D-alanyl-D-alanine <=> Undecaprenyl-diphospho-N-acetylmuramoyl-(N-acetylglucosamine)-L-alanyl-D-glutamyl-meso-2,6-diaminopimeloyl-D-alanyl-D-alanine. Undecaprenyl-diphospho-N-acetylmuramoyl-L-alanyl-D-glutamyl-meso-2,6-diaminopimeloyl-D-alanyl-D-alanine + UDP-N-acetyl-alpha-D-glucosamine <=> Undecaprenyl-diphospho-N-acetylmuramoyl-(N-acetylglucosamine)-L-alanyl-D-glutamyl-meso-2,6-diaminopimeloyl-D-alanyl-D-alanine + UDP (R05032, EC 2.4.1.227). Catalysed by UDP-N-acetylglucosamine--N-acetylmuramyl-(pentapeptide) pyrophosphoryl-undecaprenol N-acetylglucosamine transferase: murG (G3341_05990).
  UDP-glucose <=> D-Glucose 1-phosphate. UDP-glucose + H2O <=> UMP + D-Glucose 1-phosphate (R00287, EC 3.6.1.9). Catalysed by nucleoside triphosphate diphosphatase: mazG.
  Sucrose <=> D-Glucose + D-Fructose. Sucrose + H2O <=> D-Fructose + D-Glucose (R00801, EC 3.2.1.26). Catalysed by beta-fructofuranosidase: G3341_04855.
  UDP-glucose <=> Cellulose. UDP-glucose + Cellulose <=> UDP + Cellulose (R02889, EC 2.4.1.12). Catalysed by cellulose synthase (UDP-forming): bcsA (G3341_03855).
  Cellulose <=> Cellodextrin. Cellulose + H2O <=> Cellulose + Cellodextrin (R11307, EC 3.2.1.4). Catalysed by endoglucanase: G3341_08315.
  Cellodextrin <=> Cellobiose (R11308, EC 3.2.1.4). Catalysed by endoglucanase: G3341_08315.
  3-Dehydro-L-gulonate <=> 3-Dehydro-L-gulonate 6-phosphate. 3-Dehydro-L-gulonate + ATP <=> 3-Dehydro-L-gulonate 6-phosphate + ADP (R07127, EC 2.7.1.53). Catalysed by L-xylulokinase: G3341_00505.
  L-Xylulose <=> L-Xylulose 5-phosphate. ATP + L-Xylulose <=> ADP + L-Xylulose 5-phosphate (R01901, EC 2.7.1.53). Catalysed by L-xylulokinase: G3341_00505.
  O-Succinyl-L-homoserine <=> 2-Oxobutanoate. O-Succinyl-L-homoserine + H2O <=> 2-Oxobutanoate + Succinate + Ammonia (R00999, EC 2.5.1.48). Catalysed by cystathionine gamma-synthase: metB.
  O-Succinyl-L-homoserine <=> L-Homocysteine. O-Succinyl-L-homoserine + Hydrogen sulfide <=> L-Homocysteine + Succinate (R01288, EC 2.5.1.48). Catalysed by cystathionine gamma-synthase: metB.
  Indolepyruvate <=> Indole-3-acetaldehyde. Indolepyruvate <=> Indole-3-acetaldehyde + CO2 (R01974, EC 4.1.1.74). Catalysed by indolepyruvate decarboxylase: G3341_04665, G3341_11360.
  (Indol-3-yl)acetamide <=> Indole-3-acetate. (Indol-3-yl)acetamide + H2O <=> Indole-3-acetate + Ammonia (R03096, EC 3.5.1.4). Catalysed by amidase: G3341_13375.
  Phenylacetyl-CoA <=> Phenylacetic acid. Phenylacetyl-CoA + H2O <=> Phenylacetic acid + CoA (R09840, EC 3.1.2.-). Catalysed by acyl-CoA thioesterase: paaI (G3341_00965).
  3,4-Dihydroxyphenylacetaldehyde <=> 3,4-Dihydroxyphenylacetate. 3,4-Dihydroxyphenylacetaldehyde + NAD+ + H2O <=> 3,4-Dihydroxyphenylacetate + NADH + H+ (R03300, EC 1.2.1.39). Catalysed by phenylacetaldehyde dehydrogenase: G3341_02785.
  3-Hydroxyanthranilate <=> Cinnavalininate. 2 3-Hydroxyanthranilate + 4 Oxygen <=> Cinnavalininate + 2 Superoxide + 2 Hydrogen peroxide + 2 H+ (R02670, EC 1.11.1.6). Catalysed by catalase: G3341_08210.
  Nicotinate D-ribonucleotide <=> Nicotinate. Nicotinate D-ribonucleotide + Diphosphate + ADP + Orthophosphate <=> Nicotinate + 5-Phospho-alpha-D-ribose 1-diphosphate + ATP + H2O + H+ (R01724, EC 6.3.4.21). Catalysed by nicotinate phosphoribosyltransferase: pncB (G3341_14055).
  Nicotinate <=> Nicotinamide. Nicotinamide + H2O <=> Nicotinate + Ammonia (R01268, EC 3.5.1.19). Catalysed by nicotinamidase/pyrazinamidase: pncA (G3341_09765).
  Nicotinate D-ribonucleotide <=> Deamino-NAD+. Deamino-NAD+ + H2O <=> AMP + Nicotinate D-ribonucleotide (R03004, EC 3.6.1.22, 3.6.1.9). Catalysed by NAD+ diphosphatase: nudC (G3341_01800); nucleoside triphosphate diphosphatase: mazG.
  Nicotinate D-ribonucleotide <=> Nicotinate D-ribonucleoside. Nicotinate D-ribonucleotide + H2O <=> Nicotinate D-ribonucleoside + Orthophosphate (R03346, EC 3.1.3.5). Catalysed by 5'/3'-nucleotidase: surE; 5'-nucleotidase / UDP-sugar diphosphatase: G3341_05295.
  Nicotinate D-ribonucleoside <=> Nicotinate. Nicotinate D-ribonucleoside + Orthophosphate <=> Nicotinate + alpha-D-Ribose 1-phosphate + H+ (R02295, EC 2.4.2.1). Catalysed by purine-nucleoside phosphorylase: G3341_19330; purine-nucleoside phosphorylase: deoD.
  NAD+ <=> NADP+. ATP + NAD+ <=> ADP + NADP+ (R00104, EC 2.7.1.23). Catalysed by NAD+ kinase: nadK (G3341_06950).
  NAD+ <=> NADP+. NADPH + NAD+ <=> NADP+ + NADH (R00112, EC 1.6.1.1). Catalysed by NAD(P) transhydrogenase: sthA (G3341_18800).
  NAD+ <=> Nicotinamide. NAD+ + Histone N6-acetyl-L-lysine + H2O <=> Nicotinamide + Histone-L-lysine + O-Acetyl-ADP-ribose + H+ (R10633, EC 2.3.1.286). Catalysed by NAD-dependent protein deacetylase/lipoamidase: cobB (G3341_09030).
  NAD+ <=> Nicotinamide. NAD+ + Protein N6-acetyl-L-lysine + H2O <=> Nicotinamide + Protein lysine + O-Acetyl-ADP-ribose + H+ (R10634, EC 2.3.1.286). Catalysed by NAD-dependent protein deacetylase/lipoamidase: cobB.
  NAD+ <=> NADP+. NADPH + NAD+ + H+ <=> NADP+ + NADH + H+ (R13176, EC 7.1.1.1). Catalysed by proton-translocating NAD(P)+ transhydrogenase subunit alpha: pntA (G3341_10790); proton-translocating NAD(P)+ transhydrogenase subunit beta: pntB (G3341_10785).
  dGDP <=> dGTP. dGTP + Pyruvate <=> dGDP + Phosphoenolpyruvate (R01858, EC 2.7.1.40). Catalysed by pyruvate kinase: pyk, pykF.
  dGDP <=> dGMP. ATP + dGMP <=> ADP + dGDP (R02090, EC 2.7.4.8). Catalysed by guanylate kinase: gmk.
  dCDP <=> dCMP. ATP + dCMP <=> ADP + dCDP (R01665, EC 2.7.4.25). Catalysed by CMP/dCMP kinase: cmk.
  L-Alanine <=> D-Alanine (R00401, EC 5.1.1.1). Catalysed by alanine racemase: alr (G3341_02445), alr (G3341_09735).
  Formate <=> CO2. Formate + NAD+ <=> H+ + CO2 + NADH (R00519, EC 1.17.1.9). Catalysed by formate dehydrogenase major subunit: fdnG (G3341_19450); formate dehydrogenase iron-sulfur subunit: fdxH (G3341_19445); formate dehydrogenase subunit gamma: fdoI (G3341_19440).
  Formyl-CoA <=> Oxalyl-CoA. Oxalyl-CoA <=> Formyl-CoA + CO2 (R01908, EC 4.1.1.8). Catalysed by oxalyl-CoA decarboxylase: oxc (G3341_19430).
  Formyl-CoA + Oxalate <=> Oxalyl-CoA + Formate. Formyl-CoA + Oxalate <=> Formate + Oxalyl-CoA (R07290, EC 2.8.3.16). Catalysed by formyl-CoA transferase: frc (G3341_19420), frc (G3341_19435).
  4-Guanidinobutanamide <=> 4-Guanidinobutanoate. 4-Guanidinobutanamide + H2O <=> 4-Guanidinobutanoate + Ammonia (R03180, EC 3.5.1.4). Catalysed by amidase: G3341_13375.
  L-Arginine <=> D-Arginine (R00567, EC 5.1.1.10). Catalysed by amino-acid racemase: G3341_11540; amino-acid racemase: G3341_10690.
  D-Arginine <=> 5-Guanidino-2-oxopentanoate. D-Arginine + 2-Oxo acid <=> 5-Guanidino-2-oxopentanoate + D-Amino acid (R02924, EC 2.6.1.21). Catalysed by D-alanine transaminase: G3341_08395.
  Indole <=> L-Tryptophan. L-Tryptophan + H2O <=> Indole + Pyruvate + Ammonia (R00673, EC 4.1.99.1). Catalysed by tryptophanase: G3341_16735.
  Indole <=> L-Tryptophan. L-Serine + Indole <=> L-Tryptophan + H2O (R00674, EC 4.2.1.20). Catalysed by tryptophan synthase alpha chain: trpA; tryptophan synthase beta chain: trpB.
  Pyridoxal phosphate <=> Pyridoxamine phosphate. Pyridoxamine phosphate + H2O + Oxygen <=> Pyridoxal phosphate + Ammonia + Hydrogen peroxide (R00277, EC 1.4.3.5). Catalysed by pyridoxamine 5'-phosphate oxidase: pdxH.
  Pyridoxamine phosphate <=> Pyridoxamine. ATP + Pyridoxamine <=> ADP + Pyridoxamine phosphate (R02493, EC 2.7.1.35). Catalysed by pyridoxine kinase: pdxK, pdxY.
  D-Gluconic acid <=> 6-Phospho-D-gluconate. ATP + D-Gluconic acid <=> ADP + 6-Phospho-D-gluconate (R01737, EC 2.7.1.12). Catalysed by gluconokinase: gntK (G3341_02115).
  O-Phospho-L-serine <=> L-Cysteine. O-Phospho-L-serine + Hydrogen sulfide <=> L-Cysteine + Orthophosphate (R07274, EC 2.5.1.47). Catalysed by cysteine synthase: cysK.
  Thiamine <=> Thiamin monophosphate. ATP + Thiamine <=> ADP + Thiamin monophosphate (R02134, EC 2.7.1.89). Catalysed by thiamine kinase: G3341_08980.
  Thymine <=> Thymidine. Thymidine + Orthophosphate <=> Thymine + 2-Deoxy-D-ribose 1-phosphate (R01570, EC 2.4.2.4). Catalysed by thymidine phosphorylase: deoA (G3341_02980).
  Thymidine <=> dTMP. ATP + Thymidine <=> ADP + dTMP (R01567, EC 2.7.1.21). Catalysed by thymidine kinase: G3341_09835.
  dTTP <=> dTMP. dTTP + H2O <=> dTMP + Diphosphate (R11323, EC 3.6.1.9, 3.6.1.-). Catalysed by nucleoside triphosphate diphosphatase: mazG; nucleoside triphosphate pyrophosphatase: G3341_16635.
  dTMP <=> Thymine. dTMP + H2O <=> Thymine + 2-Deoxy-D-ribose 1-phosphate (R12956, EC 3.2.2.10). Catalysed by pyrimidine/purine-5'-nucleotide nucleosidase: G3341_15655.
  Thymidine <=> dTMP. dTMP + H2O <=> Thymidine + Orthophosphate (R01569, EC 3.1.3.5, 3.1.3.89). Catalysed by 5'/3'-nucleotidase: surE; 5'-deoxynucleotidase: yfbR; 5'-nucleotidase / UDP-sugar diphosphatase: G3341_05295.
  7,8-Diaminononanoate <=> 8-Amino-7-(carboxyamino)nonanoate. 7,8-Diaminononanoate + CO2 <=> 8-Amino-7-(carboxyamino)nonanoate (R12933, EC 6.3.3.3). Catalysed by dethiobiotin synthetase: bioD.
  3-Hydroxypimeloyl-CoA <=> 3-Oxopimeloyl-CoA. 3-Hydroxypimeloyl-CoA + NAD+ <=> 3-Oxopimeloyl-CoA + NADH + H+ (R05305, EC 1.1.1.35). Catalysed by 3-hydroxyacyl-CoA dehydrogenase / enoyl-CoA hydratase / 3-hydroxybutyryl-CoA epimerase: fadJ; 3-hydroxyacyl-CoA dehydrogenase / enoyl-CoA hydratase / 3-hydroxybutyryl-CoA epimerase / enoyl-CoA isomerase: fadB.
  3-Oxopimeloyl-CoA <=> Glutaryl-CoA. 3-Oxopimeloyl-CoA + CoA <=> Glutaryl-CoA + Acetyl-CoA (R05586, EC 2.3.1.16). Catalysed by acetyl-CoA acyltransferase: fadA, fadI.
  Biotin <=> Biotinyl-5'-AMP. ATP + Biotin <=> Diphosphate + Biotinyl-5'-AMP (R01074, EC 6.3.4.15). Catalysed by BirA family transcriptional regulator, biotin operon repressor / biotin---[acetyl-CoA-carboxylase] ligase: birA (G3341_18735).
  Biotinyl-5'-AMP <=> Holo-[carboxylase]. Biotinyl-5'-AMP + Apo-[carboxylase] <=> AMP + Holo-[carboxylase] (R05145, EC 6.3.4.15). Catalysed by BirA family transcriptional regulator, biotin operon repressor / biotin---[acetyl-CoA-carboxylase] ligase: birA.
  Allantoate <=> (S)-Ureidoglycine. Allantoate + H2O <=> (S)-Ureidoglycine + Ammonia + CO2 (R02423, EC 3.5.3.9). Catalysed by allantoate deiminase: G3341_12140.
  Urea <=> HCO3-. Urea + 2 H2O <=> HCO3- + 2 Ammonia (R13420, EC 3.5.1.5). Catalysed by urease subunit alpha: G3341_16175; urease subunit beta: G3341_16180; urease subunit gamma: G3341_16185.
  HCO3- <=> CO2. HCO3- + H+ <=> CO2 + H2O (R10092, EC 4.2.1.1). Catalysed by carbonic anhydrase: can (G3341_05015); carbonic anhydrase: G3341_12355.
  Starch <=> alpha-D-Glucose. Starch + H2O <=> D-Glucose + Starch (R01790, EC 3.2.1.3). Catalysed by glucoamylase: G3341_00895.
  Tetrahydrobiopterin <=> 7,8-Dihydrobiopterin. Tetrahydrobiopterin + NADP+ <=> 7,8-Dihydrobiopterin + NADPH + H+ (R11765, EC 1.5.1.3). Catalysed by dihydrofolate reductase: folA.
  O-Acetyl-L-serine <=> S-Sulfo-L-cysteine. O-Acetyl-L-serine + Thiosulfate <=> S-Sulfo-L-cysteine + Acetate (R03132, EC 2.5.1.144). Catalysed by S-sulfo-L-cysteine synthase (O-acetyl-L-serine-dependent): cysM (G3341_07450).
  Galactosylceramide <=> Sulfatide. Sulfatide + H2O <=> Galactosylceramide + Sulfate (R04856, EC 3.1.6.1). Catalysed by arylsulfatase: G3341_13280.
  Reduced FMN <=> Prenylated FMNH2. Dimethylallyl phosphate + Reduced FMN <=> Prenylated FMNH2 + Orthophosphate (R11225, EC 2.5.1.129). Catalysed by flavin prenyltransferase: G3341_08010.
  2-Hydroxyhepta-2,4-dienedioate <=> 2,4-Dihydroxyhept-2-enedioate. 2-Hydroxyhepta-2,4-dienedioate + H2O <=> 2,4-Dihydroxyhept-2-enedioate (R06897, EC 4.2.1.-). Catalysed by 2-oxo-hept-3-ene-1,7-dioate hydratase: hpaH (G3341_03880).
  2-Oxohept-3-enedioate <=> 2,4-Dihydroxyhept-2-enedioate. 2-Oxohept-3-enedioate + H2O <=> 2,4-Dihydroxyhept-2-enedioate (R04132, EC 4.2.1.-). Catalysed by 2-oxo-hept-3-ene-1,7-dioate hydratase: hpaH.
  S-(Hydroxymethyl)glutathione <=> S-Formylglutathione. S-(Hydroxymethyl)glutathione + NAD+ <=> S-Formylglutathione + NADH + H+ (R06983, EC 1.1.1.284). Catalysed by S-(hydroxymethyl)glutathione dehydrogenase / alcohol dehydrogenase: G3341_10550, G3341_20310.
  S-Formylglutathione <=> Formate. S-Formylglutathione + H2O <=> Formate + Glutathione (R00527, EC 3.1.2.12). Catalysed by S-formylglutathione hydrolase: fghA (G3341_10545), fghA (G3341_20320).
  D-Galactaro-1,4-lactone <=> 5-Dehydro-4-deoxy-D-glucarate (R10847, EC 5.5.1.27). Catalysed by D-galactarolactone cycloisomerase: G3341_16965.
  Molybdoenzyme molybdenum cofactor <=> Guanylyl molybdenum cofactor. Molybdoenzyme molybdenum cofactor + GTP <=> Guanylyl molybdenum cofactor + Diphosphate (R11581, EC 2.7.7.77). Catalysed by molybdenum cofactor guanylyltransferase: mobA (G3341_01445).
  5-Oxoproline <=> L-Glutamate. ATP + 5-Oxoproline + 2 H2O <=> ADP + Orthophosphate + L-Glutamate (R00251, EC 3.5.2.9). Catalysed by 5-oxoprolinase (ATP-hydrolysing) subunit A: G3341_08335.
  Propanoate <=> Propanoyl-CoA. ATP + Propanoate + CoA <=> AMP + Diphosphate + Propanoyl-CoA (R00925, EC 6.2.1.1). Catalysed by acetyl-CoA synthetase: acs.
  Propanoate <=> Propanoyl phosphate. ATP + Propanoate <=> ADP + Propanoyl phosphate (R01353, EC 2.7.2.1). Catalysed by acetate kinase: ackA.
  D-Galactosamine 6-phosphate <=> D-Tagatose 6-phosphate. D-Galactosamine 6-phosphate + H2O <=> D-Tagatose 6-phosphate + Ammonia (R08365, EC 3.5.99.-). Catalysed by D-galactosamine 6-phosphate deaminase/isomerase: G3341_01505.
  D-Tagatose 6-phosphate <=> D-Tagatose 1,6-bisphosphate. D-Tagatose 6-phosphate + ATP <=> D-Tagatose 1,6-bisphosphate + ADP (R03236, EC 2.7.1.11). Catalysed by 6-phosphofructokinase 1: pfkA.
  D-Tagatose 1,6-bisphosphate <=> D-Glyceraldehyde 3-phosphate. D-Tagatose 1,6-bisphosphate <=> Glycerone phosphate + D-Glyceraldehyde 3-phosphate (R01069, EC 4.1.2.40). Catalysed by tagatose 1,6-diphosphate aldolase GatY/KbaY: G3341_01530; D-tagatose-1,6-bisphosphate aldolase subunit GatZ/KbaZ: G3341_01500.
  D-Tagatose 6-phosphate <=> D-Tagatose 1,6-bisphosphate. CTP + D-Tagatose 6-phosphate <=> CDP + D-Tagatose 1,6-bisphosphate (R03237, EC 2.7.1.11). Catalysed by 6-phosphofructokinase 1: pfkA.
  D-Tagatose 6-phosphate <=> D-Tagatose 1,6-bisphosphate. UTP + D-Tagatose 6-phosphate <=> UDP + D-Tagatose 1,6-bisphosphate (R03238, EC 2.7.1.11). Catalysed by 6-phosphofructokinase 1: pfkA.
  D-Tagatose 6-phosphate <=> D-Tagatose 1,6-bisphosphate. ITP + D-Tagatose 6-phosphate <=> IDP + D-Tagatose 1,6-bisphosphate (R03239, EC 2.7.1.11). Catalysed by 6-phosphofructokinase 1: pfkA.
  myo-Inositol 4-phosphate <=> myo-Inositol. myo-Inositol 4-phosphate + H2O <=> myo-Inositol + Orthophosphate (R01186, EC 3.1.3.25). Catalysed by myo-inositol-1(or 4)-monophosphatase: G3341_00785, suhB.
  Glycerone <=> Glycerone phosphate. Phosphoenolpyruvate + Glycerone <=> Pyruvate + Glycerone phosphate (R01012, EC 2.7.1.121). Catalysed by phosphoenolpyruvate---glycerone phosphotransferase subunit DhaK: dhaK (G3341_16890); phosphoenolpyruvate---glycerone phosphotransferase subunit DhaL: dhaL (G3341_16895); phosphoenolpyruvate---glycerone phosphotransferase subunit DhaM: G3341_04840.
  Putrescine <=> N-Acetylputrescine. Acetyl-CoA + Putrescine <=> CoA + N-Acetylputrescine (R01154, EC 2.3.1.57). Catalysed by diamine N-acetyltransferase: G3341_03280, speG (G3341_09315), G3341_10520, G3341_17595.
  3,4-Dihydroxymandelaldehyde <=> 3,4-Dihydroxyphenylethyleneglycol. 3,4-Dihydroxyphenylethyleneglycol + NAD+ <=> 3,4-Dihydroxymandelaldehyde + NADH + H+ (R04880, EC 1.1.1.1). Catalysed by S-(hydroxymethyl)glutathione dehydrogenase / alcohol dehydrogenase: G3341_10550, G3341_20310; acetaldehyde dehydrogenase / alcohol dehydrogenase: adhE.
  L-Glutamate 5-semialdehyde <=> L-Glutamate. L-Glutamate 5-semialdehyde + NAD+ + H2O <=> L-Glutamate + NADH + H+ (R00245, EC 1.2.1.88). Catalysed by RHH-type transcriptional regulator, proline utilization regulon repressor / proline dehydrogenase / delta 1-pyrroline-5-carboxylate dehydrogenase: putA.
  3'-Phosphoadenylyl sulfate <=> Adenylyl sulfate. 3'-Phosphoadenylyl sulfate + H2O <=> Adenylyl sulfate + Orthophosphate (R00508, EC 3.1.3.7). Catalysed by 3'(2'), 5'-bisphosphate nucleotidase: cysQ (G3341_17915).
  Galactitol <=> Galactitol 1-phosphate. Galactitol + Protein N(pi)-phospho-L-histidine <=> Galactitol 1-phosphate + Protein histidine (R05570, EC 2.7.1.200). Catalysed by galactitol PTS system EIIA component: G3341_17070; galactitol PTS system EIIB component: G3341_17085; galactitol PTS system EIIC component: G3341_00490, G3341_17080.
  Raffinose <=> Melibiose. Raffinose + H2O <=> Melibiose + D-Fructose (R02410, EC 3.2.1.26). Catalysed by beta-fructofuranosidase: G3341_04855.
  Stachyose <=> D-Gal alpha 1->6D-Gal alpha 1->6D-Glucose. Stachyose + H2O <=> D-Gal alpha 1->6D-Gal alpha 1->6D-Glucose + D-Fructose (R03635, EC 3.2.1.26). Catalysed by beta-fructofuranosidase: G3341_04855.
  sn-Glycerol 3-phosphate <=> Glycerone phosphate. sn-Glycerol 3-phosphate + NAD+ <=> Glycerone phosphate + NADH + H+ (R00842, EC 1.1.1.94). Catalysed by glycerol-3-phosphate dehydrogenase (NAD(P)+): gpsA (G3341_19145).
  sn-Glycerol 3-phosphate <=> Glycerone phosphate. sn-Glycerol 3-phosphate + NADP+ <=> Glycerone phosphate + NADPH + H+ (R00844, EC 1.1.1.94). Catalysed by glycerol-3-phosphate dehydrogenase (NAD(P)+): gpsA.
  sn-Glycerol 3-phosphate <=> Glycerol. ATP + Glycerol <=> ADP + sn-Glycerol 3-phosphate (R00847, EC 2.7.1.30). Catalysed by glycerol kinase: glpK (G3341_18965).
  sn-Glycerol 3-phosphate <=> Glycerone phosphate. sn-Glycerol 3-phosphate + FAD <=> Glycerone phosphate + FADH2 (R00848, EC 1.1.5.3). Catalysed by glycerol-3-phosphate dehydrogenase: glpD (G3341_01065), glpA (G3341_16915); glycerol-3-phosphate dehydrogenase subunit B: glpB (G3341_16910); glycerol-3-phosphate dehydrogenase subunit C: glpC (G3341_16905).
  sn-Glycerol 3-phosphate <=> 1-Acyl-sn-glycerol 3-phosphate. Acyl phosphate + sn-Glycerol 3-phosphate <=> 1-Acyl-sn-glycerol 3-phosphate + Orthophosphate (R12241, EC 2.3.1.275). Catalysed by acyl phosphate:glycerol-3-phosphate acyltransferase: plsY (G3341_15965).
  1-Organyl-2-lyso-sn-glycero-3-phosphocholine <=> 1-Radyl-2-acyl-sn-glycero-3-phosphocholine. 1-Radyl-2-acyl-sn-glycero-3-phosphocholine + H2O <=> 1-Organyl-2-lyso-sn-glycero-3-phosphocholine + Carboxylate (R07387, EC 3.1.1.4). Catalysed by phospholipase A1/A2: pldA.
  1,2-Diacyl-sn-glycerol <=> Phosphatidate. ATP + 1,2-Diacyl-sn-glycerol <=> ADP + Phosphatidate (R02240, EC 2.7.1.107). Catalysed by diacylglycerol kinase (ATP): G3341_01975.
  N-Acetyl-D-glucosamine 6-phosphate <=> D-Glucosamine 6-phosphate. N-Acetyl-D-glucosamine 6-phosphate + H2O <=> D-Glucosamine 6-phosphate + Acetate (R02059, EC 3.5.1.25). Catalysed by N-acetylglucosamine-6-phosphate deacetylase: nagA (G3341_15100).
  N-Acetyl-D-glucosamine 6-phosphate <=> N-Acetylmuramic acid 6-phosphate. (R)-Lactate + N-Acetyl-D-glucosamine 6-phosphate <=> N-Acetylmuramic acid 6-phosphate + H2O (R08555, EC 4.2.1.126). Catalysed by N-acetylmuramic acid 6-phosphate etherase: murQ (G3341_01590).
  Globotriaosylceramide <=> Globoside. H2O + Globoside <=> N-Acetyl-D-galactosamine + Globotriaosylceramide (R05963, EC 3.2.1.52). Catalysed by hexosaminidase: G3341_04785, G3341_14225.
  GM3 <=> GM2. GM2 + H2O <=> GM3 + N-Acetyl-D-galactosamine (R06004, EC 3.2.1.52). Catalysed by hexosaminidase: G3341_04785, G3341_14225.
  4-Deoxy-L-threo-hex-4-enopyranuronate <=> 5-Dehydro-4-deoxy-D-glucuronate (R13196, EC 4.2.99.25). Catalysed by unsaturated pyranuronate lyase: G3341_16955.
  CDP-diacylglycerol <=> Phosphatidylglycerophosphate. CDP-diacylglycerol + sn-Glycerol 3-phosphate <=> CMP + Phosphatidylglycerophosphate (R01801, EC 2.7.8.5). Catalysed by CDP-diacylglycerol---glycerol-3-phosphate 3-phosphatidyltransferase: pgsA (G3341_12730).
  Phosphatidylglycerophosphate <=> Phosphatidylglycerol. Phosphatidylglycerophosphate + H2O <=> Phosphatidylglycerol + Orthophosphate (R02029, EC 3.1.3.27). Catalysed by phosphatidylglycerophosphatase B: pgpB (G3341_10045).
  Cardiolipin <=> Phosphatidylglycerol. 2 Phosphatidylglycerol <=> Cardiolipin + Glycerol (R07390, EC 2.7.8.-). Catalysed by cardiolipin synthase A/B: cls (G3341_09885).
  D-Glucose 6-phosphate <=> D-Fructose 6-phosphate (R00771, EC 5.3.1.9). Catalysed by glucose-6-phosphate isomerase: pgi.
  D-Ornithine <=> 5-Amino-2-oxopentanoic acid. D-Ornithine + 2-Oxo acid <=> 5-Amino-2-oxopentanoic acid + D-Amino acid (R02459, EC 2.6.1.21). Catalysed by D-alanine transaminase: G3341_08395.
  Lactosylceramide sulfate <=> Gangliotriaosylceramide-II3 sulfate. Gangliotriaosylceramide-II3 sulfate + H2O <=> Lactosylceramide sulfate + N-Acetyl-D-galactosamine (R12963, EC 3.2.1.52). Catalysed by hexosaminidase: G3341_04785, G3341_14225.
  Glutathione <=> Cys-Gly. Glutathione + H2O <=> Cys-Gly + L-Glutamate (R00494, EC 3.4.19.13). Catalysed by gamma-glutamyltranspeptidase / glutathione hydrolase: ggt (G3341_03385).
  Cys-Gly <=> Glycine + L-Cysteine. Cys-Gly + H2O <=> L-Cysteine + Glycine (R00899, EC 3.4.11.1, 3.4.11.2, 3.4.11.23, 3.4.13.-). Catalysed by leucyl aminopeptidase: pepA (G3341_17495); aminopeptidase N: pepN (G3341_14050); dipeptidase D: pepD (G3341_04315); PepB aminopeptidase: pepB (G3341_07330).
  Glutathione <=> (5-L-Glutamyl)-L-amino acid. Glutathione + L-Amino acid <=> Cys-Gly + (5-L-Glutamyl)-L-amino acid (R01262, EC 2.3.2.2). Catalysed by gamma-glutamyltranspeptidase / glutathione hydrolase: ggt.
  Glutathione <=> R-S-Glutathione. RX + Glutathione <=> Halide + R-S-Glutathione (R03522, EC 2.5.1.18). Catalysed by glutathione S-transferase: G3341_02335, G3341_05735, G3341_11530, gstA (G3341_11660), G3341_13220, G3341_14465.
  R-S-Glutathione <=> R-S-Cysteinylglycine. R-S-Glutathione + H2O <=> R-S-Cysteinylglycine + L-Glutamate (R03916, EC 2.3.2.2). Catalysed by gamma-glutamyltranspeptidase / glutathione hydrolase: ggt.
  R-S-Cysteinylglycine <=> S-Substituted L-cysteine. R-S-Cysteinylglycine + H2O <=> S-Substituted L-cysteine + Glycine (R04951, EC 3.4.11.1, 3.4.11.2, 3.4.11.23, 3.4.13.-). Catalysed by leucyl aminopeptidase: pepA; aminopeptidase N: pepN; dipeptidase D: pepD; PepB aminopeptidase: pepB.
  Glutathione disulfide <=> Glutathione. 2 Glutathione + NADP+ <=> Glutathione disulfide + NADPH + H+ (R00115, EC 1.8.1.7). Catalysed by glutathione reductase (NADPH): gorA (G3341_01435).
  Tetrathionate <=> Thiosulfate. Tetrathionate + 2 e- <=> 2 Thiosulfate (R10150). Catalysed by tetrathionate reductase subunit A: ttrA (G3341_13325); tetrathionate reductase subunit B: ttrB (G3341_13335); tetrathionate reductase subunit C: ttrC (G3341_13330).
  Nitroalkane <=> Nitrite. Ethylnitronate + Oxygen + Reduced FMN <=> Acetaldehyde + Nitrite + FMN + H2O (R00025, EC 1.13.12.16). Catalysed by nitronate monooxygenase: G3341_01415.
  Pyridoxal <=> Pyridoxal phosphate. Pyridoxal phosphate + H2O <=> Pyridoxal + Orthophosphate (R00173, EC 3.1.3.74). Catalysed by pyridoxal phosphatase: G3341_14815; sugar-phosphatase / pyridoxal phosphatase: yigL.
  (R)-Malate <=> Pyruvate. (R)-Malate + NAD+ <=> Pyruvate + CO2 + NADH + H+ (R00215, EC 1.1.1.83). Catalysed by tartrate dehydrogenase/decarboxylase / D-malate dehydrogenase: G3341_02945.
  4-Hydroxy-2-oxoglutarate <=> Glyoxylate. 4-Hydroxy-2-oxoglutarate <=> Pyruvate + Glyoxylate (R00470, EC 4.1.3.42). Catalysed by 2-dehydro-3-deoxyphosphogluconate aldolase / (4S)-4-hydroxy-2-oxoglutarate aldolase: G3341_01885, G3341_12940.
  L-Asparagine <=> L-Aspartate. ATP + L-Aspartate + Ammonia <=> AMP + Diphosphate + L-Asparagine (R00483, EC 6.3.1.1). Catalysed by aspartate--ammonia ligase: G3341_00195.
  L-Asparagine <=> L-Aspartate. L-Asparagine + H2O <=> L-Aspartate + Ammonia (R00485, EC 3.5.1.1). Catalysed by L-asparaginase: ansA (G3341_09770), ansB (G3341_14240); L-asparaginase / beta-aspartyl-peptidase: G3341_02065.
  ITP <=> IDP. ITP + H2O <=> IDP + Orthophosphate (R00719, EC 3.6.1.73). Catalysed by inosine/xanthosine triphosphatase: yjjX (G3341_03070).
  ITP <=> IMP. ITP + H2O <=> IMP + Diphosphate (R00720, EC 3.6.1.66). Catalysed by XTP/dITP diphosphohydrolase: G3341_04160; nucleoside triphosphate diphosphatase: mazG.
  ITP <=> IDP. ATP + IDP <=> ADP + ITP (R00722, EC 2.7.4.6). Catalysed by nucleoside-diphosphate kinase: ndk.
  Ethanol <=> Acetaldehyde. Ethanol + NAD+ <=> Acetaldehyde + NADH + H+ (R00754, EC 1.1.1.1). Catalysed by S-(hydroxymethyl)glutathione dehydrogenase / alcohol dehydrogenase: G3341_10550, G3341_20310; acetaldehyde dehydrogenase / alcohol dehydrogenase: adhE.
  D-Ribose <=> D-Ribose 5-phosphate. ATP + D-Ribose <=> ADP + D-Ribose 5-phosphate (R01051, EC 2.7.1.15). Catalysed by ribokinase: rbsK (G3341_00230), G3341_05595.
  ADP-ribose <=> D-Ribose 5-phosphate. ADP-ribose + H2O <=> AMP + D-Ribose 5-phosphate (R01054, EC 3.6.1.13, 3.6.1.-). Catalysed by ADP-ribose diphosphatase: nudF (G3341_15895); ADP compounds hydrolase: nudE (G3341_00420).
  Butanal <=> Butanoyl-CoA. Butanal + CoA + NAD+ <=> Butanoyl-CoA + NADH + H+ (R01172, EC 1.2.1.10). Catalysed by acetaldehyde dehydrogenase / alcohol dehydrogenase: adhE.
  O-Acetyl-L-homoserine <=> L-Homocysteine. O-Acetyl-L-homoserine + Hydrogen sulfide <=> L-Homocysteine + Acetate (R01287, EC 2.5.1.49). Catalysed by O-acetylhomoserine (thiol)-lyase: G3341_02190.
  Acyl-[acyl-carrier protein] <=> trans-2,3-Dehydroacyl-[acyl-carrier protein]. Acyl-[acyl-carrier protein] + NADP+ <=> trans-2,3-Dehydroacyl-[acyl-carrier protein] + NADPH + H+ (R01404, EC 1.3.1.10). Catalysed by enoyl-[acyl-carrier protein] reductase I: fabI.
  Cob(I)alamin <=> Cobamide coenzyme. ATP + Cob(I)alamin <=> Triphosphate + Cobamide coenzyme (R01492, EC 2.5.1.17). Catalysed by cob(I)alamin adenosyltransferase: cobO.
  Deoxycytidine <=> dCMP. dCMP + H2O <=> Deoxycytidine + Orthophosphate (R01664, EC 3.1.3.5, 3.1.3.89). Catalysed by 5'/3'-nucleotidase: surE; 5'-deoxynucleotidase: yfbR; 5'-nucleotidase / UDP-sugar diphosphatase: G3341_05295.
  Pyridoxal <=> Pyridoxamine. Pyridoxamine + H2O + Oxygen <=> Pyridoxal + Ammonia + Hydrogen peroxide (R01710, EC 1.4.3.5). Catalysed by pyridoxamine 5'-phosphate oxidase: pdxH.
  Pyridoxal <=> Pyridoxine. Pyridoxine + Oxygen <=> Pyridoxal + Hydrogen peroxide (R01711, EC 1.4.3.5). Catalysed by pyridoxamine 5'-phosphate oxidase: pdxH.
